bin_196 (David-Lee86/min-com-choc): Reactions with no subsystem (part 2 of 6)
Organism: an organism or community that the file does not name
835 reactions and 1185 genes.

- formate + UTP + H+ -> dUTP + CO2 + H2O in the cytosol. RXN0-724, encoded by bin_196_contig94_7746_9155_+.
- a [protein] N-terminal-formyl-L-methionine + H2O <-> an N-terminal L-methionyl-[protein] + formate in the cytosol. Formyl-L-methionyl peptide amidohydrolase, encoded by bin_196_contig15_6210_6722_+.
- D-erythro-7,8-dihydroneopterin + dioxygen <-> 7,8-dihydroxanthopterin + formate + glycolaldehyde + H+ in the cytosol. RXN-16480, encoded by bin_196_contig49_8056_8538_-.
- D-ribulose 5-phosphate <-> H+ + formate + 1-deoxy-L-glycero-tetrulose 4-phosphate in the cytosol. 3,4-Dihydroxy-2-butanone 4-phosphate synthase, encoded by (bin_196_contig68_1846_2100_+) or (bin_196_contig68_2136_2435_+).
- 5-amino-6-(D-ribitylamino)uracil + 1-deoxy-L-glycero-tetrulose 4-phosphate <-> H+ + 6,7-dimethyl-8-(1-D-ribityl)lumazine + phosphate + 2 H2O in the cytosol. 6,7-Dimethyl-8-(1-D-ribityl)lumazine:6,7-dimethyl-8-(1-D-ribityl), encoded by bin_196_contig57_2_457_+.
- 4-hydroxy-L-threonine <-> glycine + glycolaldehyde in the cytosol. 4-hydroxy-L-threonine aldolase, encoded by (bin_196_contig48_2_262_-) or (bin_196_contig48_835_1092_-) or (bin_196_contig48_292_459_-).
- D-ribose + glycine -> norfuraneol + 2 H2O + glycine in the cytosol. RXN-18819, no gene assigned.
- norfuraneol + acetaldehyde -> (2E)-2-ethylidene-4-hydroxy-5-methyl-3(2H)-furanone + H2O in the cytosol. RXN-9560, no gene assigned.
- norfuraneol + formaldehyde -> 4-hydroxy-5-methyl-2-methylene-3(2H)-furanone + H2O in the cytosol. RXN-9559, no gene assigned.
- norfuraneol + 1-butanal -> (2E)-2-butylidene-4-hydroxy-5-methyl-3(2H)-furanone + H2O in the cytosol. RXN-9562, no gene assigned.
- L-allo-threonine <-> glycine + acetaldehyde in the cytosol. L-Allothreonine acetaldehyde-lyase, encoded by (bin_196_contig48_2_262_-) or (bin_196_contig48_835_1092_-) or (bin_196_contig48_292_459_-).
- L-threo-3-phenylserine <-> glycine + benzaldehyde in the cytosol. phenylserine aldolase, encoded by (bin_196_contig48_2_262_-) or (bin_196_contig48_835_1092_-) or (bin_196_contig48_292_459_-).
- hydrosulfide + H+ <-> hydrogen sulfide in the cytosol. RXN-22286, no gene assigned.
- a reduced glutaredoxin + an organic hydroperoxide -> an oxidized glutaredoxin + H2O + an alcohol in the cytosol. RXN-20687, encoded by (bin_196_contig116_13191_13754_-) or (bin_196_contig99_4422_4709_-) or (bin_196_contig82_5806_6018_+) or (bin_196_contig82_6319_6672_+) or (bin_196_contig19_2787_3215_+).
- a [lipoyl-carrier protein]-N6-[(R)-dihydrolipoyl]-L-lysine + a [2-Cys peroxiredoxin] with a disulfide bond -> a [lipoyl-carrier protein]-N6-[(R)-lipoyl]-L-lysine + a [2-Cys peroxiredoxin] with reduced L-cysteine residues in the cytosol. RXN-20689, no gene assigned.
- a protein-L-methionine-(R)-S-oxide + a reduced thioredoxin -> a [protein]-L-methionine + an oxidized thioredoxin + H2O in the cytosol. MsrB, encoded by bin_196_contig73_1433_1966_-.
- a [3-mercaptopyruvate sulfurtransferase]-S-sulfanyl-L-cysteine + a reduced thioredoxin -> a [3-mercaptopyruvate sulfurtransferase]-L-cysteine + hydrogen sulfide + an oxidized thioredoxin in the cytosol. RXN-18703, no gene assigned.
- 2-oxo-3-sulfanylpropanoate + a [3-mercaptopyruvate sulfurtransferase]-L-cysteine -> a [3-mercaptopyruvate sulfurtransferase]-S-sulfanyl-L-cysteine + pyruvate in the cytosol. RXN-18702, no gene assigned.
- H+ + pyruvate + phosphate + dioxygen -> acetyl phosphate + CO2 + hydrogen peroxide in the cytosol. Pyruvate:oxygen 2-oxidoreductase (phosphorylating), encoded by (bin_196_contig48_1183_1749_-) or (bin_196_contig48_1764_2732_-).
- UTP + a reduced thioredoxin -> dUTP + an oxidized thioredoxin + H2O in the cytosol. ribonucleoside-triphosphate reductase, encoded by (bin_196_contig94_9892_10227_+) or (bin_196_contig94_7746_9155_+).
- ATP + a reduced thioredoxin -> dATP + an oxidized thioredoxin + H2O in the cytosol. ribonucleoside-triphosphate reductase, encoded by (bin_196_contig94_9892_10227_+) or (bin_196_contig94_7746_9155_+).
- dATP + 2 hydroxyl radical -> 2-hydroxy-dATP + H2O in the cytosol. RXN-14290, no gene assigned.
- GTP + a reduced thioredoxin -> dGTP + an oxidized thioredoxin + H2O in the cytosol. ribonucleoside-triphosphate reductase, encoded by (bin_196_contig94_9892_10227_+) or (bin_196_contig94_7746_9155_+).
- H2O + dGTP -> H+ + triphosphate + 2'-deoxyguanosine in the cytosol. dGTP triphosphohydrolase, encoded by bin_196_contig33_8011_9300_+.
- H2O + triphosphate -> phosphate + diphosphate in the cytosol. Triphosphate phosphohydrolase, encoded by (bin_196_contig49_3947_4321_-) or (bin_196_contig49_3694_3870_-) or (bin_196_contig49_4251_4484_-) or (bin_196_contig88_4375_4617_+) or (bin_196_contig88_4089_4394_+) or (bin_196_contig49_4576_4908_-).
- a ribonucleoside triphosphate + a reduced thioredoxin -> a 2'-deoxyribonucleoside 5'-triphosphate + an oxidized thioredoxin + H2O in the cytosol. ribonucleoside-triphosphate reductase, encoded by (bin_196_contig94_9892_10227_+) or (bin_196_contig94_7746_9155_+).
- CTP + a reduced thioredoxin -> dCTP + an oxidized thioredoxin + H2O in the cytosol. ribonucleoside-triphosphate reductase, encoded by (bin_196_contig94_9892_10227_+) or (bin_196_contig94_7746_9155_+).
- a ribonucleoside diphosphate + a reduced thioredoxin -> a 2'-deoxyribonucleoside 5'-diphosphate + an oxidized thioredoxin + H2O in the cytosol. ADPREDUCT-RXN, encoded by (bin_196_contig105_1709_1888_-) or (bin_196_contig105_1159_1518_-) or (bin_196_contig105_1918_2181_-) or (bin_196_contig105_2390_3730_-) or (bin_196_contig105_2182_2424_-).
- an [L-cysteine desulfurase]-S-sulfanyl-L-cysteine + a [TusA]-L-cysteine -> an [L-cysteine desulfurase]-L-cysteine + a [TusA sulfur-carrier protein]-S-sulfanyl-L-cysteine in the cytosol. aldose 1-epimerase, no gene assigned.
- an [L-cysteine desulfurase]-S-sulfanyl-L-cysteine + a [molybdopterin synthase sulfurtransferase]-L-cysteine -> an [L-cysteine desulfurase]-L-cysteine + a [molybdopterin synthase sulfurtransferase]-S-sulfanyl-L-cysteine in the cytosol. RXN-22697, no gene assigned.
- an [L-cysteine desulfurase]-S-sulfanyl-L-cysteine + a [bis(guanylyl molybdopterin) cofactor chaperone]-L-cysteine -> an [L-cysteine desulfurase]-L-cysteine + a [bis(guanylyl molybdopterin) cofactor chaperone]-S-sulfanyl-L-cysteine in the cytosol. RXN-21565, no gene assigned.
- 2 S-adenosyl-L-methionine + a [glycine-cleavage complex H protein] N6-octanoyl-L-lysine + 2 a sulfurated + 2 a reduced [2Fe-2S] ferredoxin -> a [glycine-cleavage complex H protein] N6-[(R)-lipoyl]-L-lysine + 2 L-methionine + 2 5'-deoxyadenosine + 2 an unsulfurated + 2 an oxidized [2Fe-2S] ferredoxin in the cytosol. RXN-14950, encoded by (bin_196_contig8_370_744_+) or (bin_196_contig8_786_1004_+) or (bin_196_contig8_1_216_+).
- a sulfurated + hydrogen cyanide -> an unsulfurated + thiocyanate + H+ in the cytosol. RXN0-6359, encoded by (bin_196_contig44_3435_3584_-) or (bin_196_contig44_3152_3460_-) or (bin_196_contig97_2072_2335_-) or (bin_196_contig133_29191_29553_-) or (bin_196_contig97_1687_2058_-).
- thiocyanate <-> isothiocyanate in the cytosol. RXN-18232, no gene assigned.
- menaquinone-9 [cytosol] + 5 H+ [cytosol] + NADH [cytosol] -> 4 H+ [extracellular] + menaquinol-9 [cytosol] + NAD+ [cytosol]. RXN-21415, encoded by (bin_196_contig20_6757_7050_+) or (bin_196_contig129_1117_1350_+) or (bin_196_contig129_4561_5214_+) or (bin_196_contig129_675_929_+) or (bin_196_contig129_2414_2692_+) or (bin_196_contig11_2011_2319_+) or (bin_196_contig11_2368_2841_+) or (bin_196_contig11_1377_1520_+) or (bin_196_contig129_9141_9497_+) or (bin_196_contig129_9558_9869_+) or (bin_196_contig129_1549_1839_+) or (bin_196_contig129_6708_6971_+) or (bin_196_contig20_7055_7297_+) or (bin_196_contig11_4550_4777_+) or (bin_196_contig129_6996_7187_+) or (bin_196_contig11_3121_3540_+) or (bin_196_contig129_7564_7794_+) or (bin_196_contig11_698_844_+) or (bin_196_contig129_3350_3736_+) or (bin_196_contig129_1886_2263_+) or (bin_196_contig11_3749_3970_+) or (bin_196_contig20_6248_6724_+) or (bin_196_contig129_5255_5539_+) or (bin_196_contig11_910_1143_+) or (bin_196_contig129_5552_5872_+) or (bin_196_contig129_4150_4437_+) or (bin_196_contig129_10053_10571_+) or (bin_196_contig129_6111_6482_+) or (bin_196_contig129_371_535_+) or (bin_196_contig129_8288_8677_+) or (bin_196_contig11_1525_1890_+) or (bin_196_contig11_4332_4544_+) or (bin_196_contig129_2803_3444_+) or (bin_196_contig129_10827_11768_+) or (bin_196_contig11_4018_4239_+) or (bin_196_contig129_7907_8248_+) or (bin_196_contig11_2937_3317_+) or (bin_196_contig20_7167_7553_+) or (bin_196_contig11_3527_3736_+) or (bin_196_contig129_5950_6099_+).
- menaquinone-9 + 2 H+ + 2 e- -> menaquinol-9 in the cytosol. RXN-21404, no gene assigned.
- ammonium + 2 H2O + 3 NAD+ <-> nitrite + 3 NADH + 5 H+ in the cytosol. ammonium-hydroxide:NADP+ oxidoreductase, encoded by (bin_196_contig137_1_411_+) or (bin_196_contig137_1425_1766_+) or (bin_196_contig137_506_1189_+).
- ammonium + 3 NAD(P)+ + 2 H2O <-> nitrite + 3 NAD(P)H + 5 H+ in the cytosol. nitrite reductase [NAD(P)H], encoded by (bin_196_contig137_506_1189_+) or (bin_196_contig137_1_411_+) or (bin_196_contig137_1425_1766_+).
- riboflavin + NAD(P)H + 2 H+ -> reduced riboflavin + NAD(P)+ in the cytosol. reduced-riboflavin:NADP+ oxidoreductase, encoded by (bin_196_contig5_5469_7232_-) or (bin_196_contig32_4643_5095_-) or (bin_196_contig32_5092_5361_-).
- reduced riboflavin + NADP+ <-> 2 H+ + riboflavin + NADPH in the cytosol. riboflavin reductase (NADPH), encoded by (bin_196_contig5_5469_7232_-) or (bin_196_contig32_4643_5095_-) or (bin_196_contig32_5092_5361_-).
- D-glucopyranose 6-phosphate + NAD(P)+ -> 6-phospho D-glucono-1,5-lactone + NAD(P)H + H+ in the cytosol. RXN-14819, encoded by bin_196_contig30_13325_13732_+.
- FMN + NAD(P)H + 2 H+ -> FMNH2 + NAD(P)+ in the cytosol. FMN reductase, encoded by (bin_196_contig109_36041_36613_+) or (bin_196_contig133_55617_56174_-).
- isethionate + FMNH2 + dioxygen -> glycolaldehyde + sulfite + H2O + FMN + 2 H+ in the cytosol. FMNH2-dependent monooxygenase, encoded by (bin_196_contig124_6433_6801_-) or (bin_196_contig4_88_618_-) or (bin_196_contig124_6169_6360_-).
- FMN + NADH + 2 H+ -> FMNH2 + NAD+ in the cytosol. FMNH2:NAD+ oxidoreductase, no gene assigned.
- 3-(N-morpholino)propanesulfonate + FMNH2 + dioxygen -> 3-(N-morpholino)propanal + sulfite + H2O + FMN + 2 H+ in the cytosol. RXN-15341, encoded by (bin_196_contig124_6433_6801_-) or (bin_196_contig4_88_618_-) or (bin_196_contig124_6169_6360_-).
- FMN + H2O -> riboflavin + phosphate in the cytosol. Riboflavin-5-phosphate phosphohydrolase (acid optimum), encoded by (bin_196_contig86_19559_20035_-) or (bin_196_contig86_19356_19571_-).
- H+ + sulfite <-> hydrogensulfite in the cytosol. RXN-8315, no gene assigned.
- S-sulfanylglutathione + sulfite + H+ <-> glutathione + thiosulfate in the cytosol. RXN-19040, encoded by (bin_196_contig44_3435_3584_-) or (bin_196_contig44_3152_3460_-) or (bin_196_contig97_2072_2335_-) or (bin_196_contig133_29191_29553_-) or (bin_196_contig97_1687_2058_-).
- 2 glutathione + an organic hydroperoxide -> glutathione disulfide + H2O + an alcohol in the cytosol. RXN-20693, encoded by (bin_196_contig116_13191_13754_-) or (bin_196_contig99_4422_4709_-) or (bin_196_contig82_5806_6018_+) or (bin_196_contig82_6319_6672_+) or (bin_196_contig19_2787_3215_+).
- glutathionylspermidine + H2O <-> glutathione + spermidine in the cytosol. gamma-L-Glutamyl-L-cysteinyl-glycine:spermidine amidase, encoded by (bin_196_contig98_6162_6365_+) or (bin_196_contig98_6772_7260_+) or (bin_196_contig98_5402_5797_+) or (bin_196_contig98_5664_5960_+) or (bin_196_contig98_6594_6797_+) or (bin_196_contig98_6359_6601_+).
- glutathione + 2,2-dichloroacetate -> S-(2-chlorocarboxymethyl)-glutathione + chloride + H+ in the cytosol. RXN-19611, encoded by (bin_196_contig87_5802_6278_+) or (bin_196_contig122_14895_15203_+) or (bin_196_contig123_1931_2194_+) or (bin_196_contig87_6303_6722_+) or (bin_196_contig123_2383_2604_+) or (bin_196_contig122_14732_14860_+) or (bin_196_contig53_1157_1546_+).
- S-(2-chlorocarboxymethyl)-glutathione + H2O -> glyoxylate + glutathione + chloride + H+ in the cytosol. RXN-19612, no gene assigned.
- 2,3,6-trichlorohydroquinone + glutathione -> 2,6-dichloro-3-(glutathion-S-yl)-hydroquinone + chloride in the cytosol. RXN-18407, encoded by (bin_196_contig87_5802_6278_+) or (bin_196_contig122_14895_15203_+) or (bin_196_contig123_1931_2194_+) or (bin_196_contig87_6303_6722_+) or (bin_196_contig123_2383_2604_+) or (bin_196_contig122_14732_14860_+) or (bin_196_contig53_1157_1546_+).
- 2,6-dichloro-3-(glutathion-S-yl)-hydroquinone + glutathione -> H+ + 2,6-dichlorohydroquinone + glutathione disulfide in the cytosol. RXN-18403, encoded by (bin_196_contig123_2383_2604_+) or (bin_196_contig87_6303_6722_+) or (bin_196_contig123_1931_2194_+) or (bin_196_contig87_5802_6278_+).
- 2,3,5,6-tetrachlorohydroquinone + glutathione + H+ -> 2,3,5-trichloro-6-(glutathion-S-yl)-hydroquinone + chloride in the cytosol. RXN-18405, encoded by (bin_196_contig87_5802_6278_+) or (bin_196_contig122_14895_15203_+) or (bin_196_contig123_1931_2194_+) or (bin_196_contig87_6303_6722_+) or (bin_196_contig123_2383_2604_+) or (bin_196_contig122_14732_14860_+) or (bin_196_contig53_1157_1546_+).
- 2,3,5-trichloro-6-(glutathion-S-yl)-hydroquinone + glutathione -> 2,3,6-trichlorohydroquinone + glutathione disulfide + H+ in the cytosol. RXN-18406, encoded by (bin_196_contig123_2383_2604_+) or (bin_196_contig87_6303_6722_+) or (bin_196_contig123_1931_2194_+) or (bin_196_contig87_5802_6278_+).
- 2,3,6-trichlorohydroquinone + 2 glutathione -> 2,6-dichlorohydroquinone + chloride + glutathione disulfide + H+ in the cytosol. glutathione transferase, encoded by (bin_196_contig123_2383_2604_+) or (bin_196_contig87_5802_6278_+) or (bin_196_contig87_6303_6722_+) or (bin_196_contig123_1931_2194_+).
- 2,3,5,6-tetrachlorohydroquinone + 2 glutathione -> 2,3,6-trichlorohydroquinone + chloride + glutathione disulfide in the cytosol. glutathione transferase, encoded by (bin_196_contig123_2383_2604_+) or (bin_196_contig87_5802_6278_+) or (bin_196_contig87_6303_6722_+) or (bin_196_contig123_1931_2194_+).
- (R)-S-lactoylglutathione <-> methylglyoxal + glutathione in the cytosol. (R)-S-Lactoylglutathione methylglyoxal-lyase (isomerizing), encoded by (bin_196_contig17_4913_5242_-) or (bin_196_contig114_4414_4836_+).
- methylglyoxal + a [protein]-L-lysine -> an N6-(1-hydroxy-2-oxopropyl)-[protein]-L-lysine + H+ in the cytosol. RXN-17631, no gene assigned.
- an N6-(1-hydroxy-2-oxopropyl)-[protein]-L-lysine + H2O -> a [protein]-L-lysine + (R)-lactate in the cytosol. RXN-17632, encoded by (bin_196_contig39_1798_1947_+) or (bin_196_contig57_7788_7919_-) or (bin_196_contig39_1608_1760_+).
- methylglyoxal + H2O -> (R)-lactate + H+ in the cytosol. glyoxalase III, encoded by (bin_196_contig17_16965_17183_-) or (bin_196_contig17_17374_17856_-) or (bin_196_contig39_1798_1947_+) or (bin_196_contig39_1608_1760_+).
- glyoxylate + NADPH + H+ -> glycolate + NADP+ in the cytosol. Glycolate:NADP+ oxidoreductase, encoded by (bin_196_contig109_30498_31013_-) or (bin_196_contig133_61424_61663_+) or (bin_196_contig109_31104_31337_-) or (bin_196_contig108_11783_12139_-) or (bin_196_contig133_60751_61452_+).
- S-adenosyl 3-(methylsulfanyl)propylamine + spermidine -> S-methyl-5'-thioadenosine + thermospermine + H+ in the cytosol. thermospermine synthase, encoded by bin_196_contig79_8706_9485_+.
- 1-butanesulfonate + dioxygen + FMNH2 -> 1-butanal + sulfite + H2O + FMN + 2 H+ in the cytosol. FMN-dependent monooxygenase (taurine), encoded by (bin_196_contig124_6433_6801_-) or (bin_196_contig4_88_618_-) or (bin_196_contig124_6169_6360_-).
- D-glyceraldehyde 3-phosphate + phosphate + NAD(P)+ <-> 3-phospho-D-glyceroyl phosphate + NAD(P)H + H+ in the cytosol. glyceraldehyde-3-phosphate dehydrogenase (NAD(P)+) (phosphorylating), encoded by (bin_196_contig81_9524_9703_+) or (bin_196_contig81_10253_10531_+) or (bin_196_contig81_9755_10183_+).
- 3-phospho-D-glyceroyl phosphate + NADPH + H+ -> D-glyceraldehyde 3-phosphate + phosphate + NADP+ in the cytosol. D-Glyceraldehyde-3-phosphate:NADP+ oxidoreductase(phosphorylating), no gene assigned.
- an alk-2-enal + NAD(P)H + H+ -> a 1-alkanal + NAD(P)+ in the cytosol. 2-alkenal reductase, encoded by (bin_196_contig33_9958_10386_+) or (bin_196_contig93_10791_11243_-) or (bin_196_contig93_9847_10059_-) or (bin_196_contig93_10583_10834_-) or (bin_196_contig33_9378_9611_+) or (bin_196_contig93_10197_10409_-) or (bin_196_contig33_9608_9814_+).
- NAD(P)+ + H+ + 2 e- -> NAD(P)H in the cytosol. RXN-16333, no gene assigned.
- NAD(P)H + (3R,5S)-3-hydroxy-1-pyrroline-5-carboxylate + 2 H+ -> trans-4-hydroxy-L-proline + NAD(P)+ in the cytosol. RXN66-546, encoded by (bin_196_contig96_6209_6460_+) or (bin_196_contig96_5921_6139_+) or (bin_196_contig96_5644_5889_+).
- a plastoquinone + NAD(P)H + H+ <-> a plastoquinol + NAD(P)+ in the cytosol. NAD(P)H dehydrogenase (plastoquinone), encoded by (bin_196_contig22_634_1206_+) or (bin_196_contig22_1286_1534_+).
- a quinone + NAD(P)H + H+ <-> a quinol + NAD(P)+ in the cytosol. RXN0-7386, encoded by (bin_196_contig22_634_1206_+) or (bin_196_contig22_1286_1534_+).
- L-quinate + NAD(P)+ -> 3-dehydroquinate + NAD(P)H + H+ in the cytosol. shikimate 3-dehydrogenase (NADP+), encoded by bin_196_contig15_2549_2980_-.
- NAD(P)H + phylloquinone + H+ -> NAD(P)+ + phylloquinol in the cytosol. RXN-19671, encoded by (bin_196_contig22_634_1206_+) or (bin_196_contig22_1286_1534_+).
- shikimate + NAD(P)+ -> 3-dehydroshikimate + NAD(P)H + H+ in the cytosol. shikimate 3-dehydrogenase (NADP+), encoded by bin_196_contig15_2549_2980_-.
- (6R)-L-erythro-6,7-dihydrobiopterin + NAD(P)H + H+ -> (6R)-L-erythro-5,6,7,8-tetrahydrobiopterin + NAD(P)+ in the cytosol. 6,7-dihydropteridine reductase, encoded by (bin_196_contig113_6916_7821_-) or (bin_196_contig113_29287_29439_+).
- D-glucopyranose + NAD(P)+ <-> D-glucono-1,5-lactone + NAD(P)H + H+ in the cytosol. beta-D-Glucose:NAD+ 1-oxoreductase, encoded by (bin_196_contig121_25061_25402_-) or (bin_196_contig121_24602_24955_-).
- D-glucopyranose + NADP+ <-> D-glucono-1,5-lactone + NADPH + H+ in the cytosol. beta-D-Glucose:NADP+ 1-oxoreductase, no gene assigned.
- 2 nitric oxide + 2 dioxygen + NAD(P)H -> 2 nitrate + NAD(P)+ + H+ in the cytosol. nitric oxide, NAD(P)H2:oxygen oxidoreductase, encoded by (bin_196_contig113_6916_7821_-) or (bin_196_contig113_29287_29439_+).
- 3,6-anhydro-α-L-galactopyranose + NAD(P)+ + H2O -> 3,6-anhydro-L-galactonate + NAD(P)H + 2 H+ in the cytosol. RXN-18853, encoded by (bin_196_contig17_4259_4807_-) or (bin_196_contig17_3338_3958_-).
- 3,6-anhydro-L-galactofuranose + H2O + NAD(P)+ -> 3,6-anhydro-L-galactonate + NAD(P)H + 2 H+ in the cytosol. RXN-15892, no gene assigned.
- nitrate + 2 H+ + 2 e- -> nitrite + H2O in the cytosol. RXN0-6370, no gene assigned.
- a quinone + NADPH + H+ <-> a quinol + NADP+ in the cytosol. NADPH dehydrogenase (quinone), encoded by bin_196_contig68_13071_13229_-.
- 4 H+ [extracellular] + dioxygen [extracellular] + 2 a plastoquinol [cytosol] -> 4 H+ [cytosol] + 2 H2O [extracellular] + 2 a plastoquinone [cytosol]. RXN1YI0-23, no gene assigned.
- succinate [extracellular] + a plastoquinone [cytosol] -> fumarate [extracellular] + a plastoquinol [cytosol]. RXN1YI0-14, encoded by (bin_196_contig121_16458_16619_-) or (bin_196_contig121_14209_14679_-) or (bin_196_contig121_15650_16447_-) or (bin_196_contig29_6270_6707_+) or (bin_196_contig121_15335_15511_-) or (bin_196_contig121_13910_14131_-) or (bin_196_contig29_4247_4636_+) or (bin_196_contig121_14932_15234_-) or (bin_196_contig29_5497_6270_+) or (bin_196_contig121_14682_14924_-) or (bin_196_contig29_6962_7474_+).
- fumarate [extracellular] + 2 H+ [extracellular] + 2 e- [cytosol] -> succinate [extracellular]. RXN1YI0-24, no gene assigned.
- a plastoquinone [cytosol] + 2 e- [cytosol] + 2 H+ [extracellular] -> a plastoquinol [cytosol]. RXN-12648, no gene assigned.
- H+ [extracellular] + NADH [extracellular] + a plastoquinone [cytosol] -> NAD+ [extracellular] + a plastoquinol [cytosol]. RXN1YI0-16, encoded by (bin_196_contig22_634_1206_+) or (bin_196_contig22_1286_1534_+).
- glycerone phosphate + 2 H+ + 2 e- -> sn-glycerol 3-phosphate in the cytosol. RXN0-5257, no gene assigned.
- ubiquinone-6 + sn-glycerol 3-phosphate -> ubiquinol-6 + glycerone phosphate in the cytosol. sn-glycerol 3-phosphate:ubiquinone oxidoreductase, encoded by (bin_196_contig133_29943_30122_+) or (bin_196_contig133_31081_31452_+) or (bin_196_contig133_30091_30906_+).
- sn-glycerol 3-phosphate + ubiquinone-8 -> ubiquinol-8 + glycerone phosphate in the cytosol. glycerol-3-phosphate dehydrogenase (ubiquinone-8), encoded by (bin_196_contig133_29943_30122_+) or (bin_196_contig133_31081_31452_+) or (bin_196_contig133_30091_30906_+).
- D-erythrose 4-phosphate <-> D-threose 4-phosphate in the cytosol. RXN-22715, encoded by (bin_196_contig133_1349_1552_-) or (bin_196_contig133_1744_2034_-).
- a [disulfide-bond carrier protein] carrying a disulfide bond + a protein with reduced L-cysteine residues -> a [disulfide-bond carrier protein] with reduced L-cysteine residues + a protein with a disulfide bond in the cytosol. protein-disulfide reductase, encoded by (bin_196_contig44_2879_3133_-) or (bin_196_contig12_1277_1894_-) or (bin_196_contig70_9611_9811_+) or (bin_196_contig100_2387_2944_+) or (bin_196_contig106_13767_14267_-) or (bin_196_contig17_32082_32678_+) or (bin_196_contig34_321_692_-) or (bin_196_contig12_496_1320_-) or (bin_196_contig12_172_438_-) or (bin_196_contig17_33016_33231_+) or (bin_196_contig70_9891_10196_+) or (bin_196_contig102_11059_11391_-) or (bin_196_contig62_1_336_+) or (bin_196_contig17_32705_33001_+).
- D-glycerate + NAD+ <-> H+ + hydroxypyruvate + NADH in the cytosol. D-Glycerate:NADP+ 2-oxidoreductase, no gene assigned.
- D-glycerate + NADP+ <-> H+ + hydroxypyruvate + NADPH in the cytosol. hydroxypyruvate reductase (NADP+), encoded by (bin_196_contig109_30498_31013_-) or (bin_196_contig109_31104_31337_-) or (bin_196_contig133_61424_61663_+) or (bin_196_contig108_11783_12139_-) or (bin_196_contig133_60751_61452_+).
- an electron-transfer quinone + choline -> an electron-transfer quinol + betaine aldehyde in the cytosol. RXN0-7230, encoded by bin_196_contig71_940_2622_+.
- betaine aldehyde hydrate <-> betaine aldehyde + H2O in the cytosol. RXN-6268, no gene assigned.
- betaine aldehyde + 2 H+ + 2 e- -> choline in the cytosol. RXN-17758, no gene assigned.
- an α-(γ-L-glutamyl)-L-amino acid <-> an L-amino acid + 5-oxo-L-proline in the cytosol. gamma-glutamylcyclotransferase, encoded by bin_196_contig37_7073_7732_+.
- oxaloacetate + GTP <-> CO2 + phosphoenolpyruvate + GDP in the cytosol. phosphoenolpyruvate carboxykinase, encoded by (bin_196_contig82_13393_13785_+) or (bin_196_contig82_13884_14216_+) or (bin_196_contig133_18085_19080_+) or (bin_196_contig82_12784_13110_+) or (bin_196_contig133_17325_18083_+) or (bin_196_contig82_14278_15435_+).
- phosphoenolpyruvate + dADP + H+ -> pyruvate + dATP in the cytosol. RXN-14192, encoded by (bin_196_contig30_11352_11753_-) or (bin_196_contig61_229_543_-) or (bin_196_contig61_545_979_-) or (bin_196_contig30_12264_12638_-) or (bin_196_contig61_2_139_-) or (bin_196_contig30_11754_12092_-).
- phosphoenolpyruvate + dGDP + H+ -> pyruvate + dGTP in the cytosol. RXN-14207, encoded by (bin_196_contig30_11352_11753_-) or (bin_196_contig61_229_543_-) or (bin_196_contig61_545_979_-) or (bin_196_contig30_12264_12638_-) or (bin_196_contig61_2_139_-) or (bin_196_contig30_11754_12092_-).
- phosphoenolpyruvate + GDP + H+ -> pyruvate + GTP in the cytosol. RXN-14117, encoded by (bin_196_contig30_11352_11753_-) or (bin_196_contig61_229_543_-) or (bin_196_contig61_545_979_-) or (bin_196_contig30_12264_12638_-) or (bin_196_contig61_2_139_-) or (bin_196_contig30_11754_12092_-).
- phosphoenolpyruvate + a [PTS enzyme I]-L-histidine -> pyruvate + a [PTS enzyme I]-Nπ-phospho-L-histidine in the cytosol. RXN-17354, no gene assigned.
- a [PTS enzyme I]-Nπ-phospho-L-histidine + an [HPr]-L-histidine -> a [PTS enzyme I]-L-histidine + an [HPr protein]-Nπ-phospho-L-histidine in the cytosol. RXN-17355, no gene assigned.
- an [HPr protein]-Nπ-phospho-L-histidine + dihydroxyacetone -> an [HPr]-L-histidine + glycerone phosphate in the cytosol. RXN0-7169, no gene assigned.
- phosphoenolpyruvate + an [HPr]-L-histidine -> pyruvate + an [HPr protein]-Nπ-phospho-L-histidine in the cytosol. phosphoenolpyruvate sugar phosphotransferase enzyme I, encoded by bin_196_contig59_236_535_+.
- an [HPr protein]-Nπ-phospho-L-histidine [cytosol] + β-D-fructopyranose [extracellular] -> β-D-fructopyranose 1-phosphate [cytosol] + an [HPr]-L-histidine [cytosol]. RXN-15157, encoded by (bin_196_contig31_5164_5484_-) or (bin_196_contig31_2576_2713_-) or (bin_196_contig31_2814_3500_-) or (bin_196_contig31_5932_6078_-) or (bin_196_contig31_3913_4065_-) or (bin_196_contig31_5666_5899_-) or (bin_196_contig31_3394_3909_-) or (bin_196_contig31_4070_4198_-).
- phosphoenolpyruvate + an [HPr]-L-histidine -> an [HPr protein]-Nπ-phospho-L-histidine + pyruvate in the cytosol. RXN-21080, no gene assigned.
- an [HPr protein]-Nπ-phospho-L-histidine [cytosol] + D-fructopyranose [extracellular] -> D-fructopyranose 1-phosphate [cytosol] + an [HPr]-L-histidine [cytosol]. RXN-15155, encoded by (bin_196_contig31_5164_5484_-) or (bin_196_contig31_2576_2713_-) or (bin_196_contig31_2814_3500_-) or (bin_196_contig31_5932_6078_-) or (bin_196_contig31_3913_4065_-) or (bin_196_contig31_5666_5899_-) or (bin_196_contig31_3394_3909_-) or (bin_196_contig31_4070_4198_-).
- an [HPr protein]-Nπ-phospho-L-histidine [cytosol] + D-fructofuranose [extracellular] -> D-fructofuranose 1-phosphate [cytosol] + an [HPr]-L-histidine [cytosol]. RXN-15151, encoded by (bin_196_contig31_5164_5484_-) or (bin_196_contig31_2576_2713_-) or (bin_196_contig31_2814_3500_-) or (bin_196_contig31_5932_6078_-) or (bin_196_contig31_3913_4065_-) or (bin_196_contig31_5666_5899_-) or (bin_196_contig31_3394_3909_-) or (bin_196_contig31_4070_4198_-).
- an [HPr protein]-Nπ-phospho-L-histidine [cytosol] + D-fructose [extracellular] -> D-fructose 1-phosphate [cytosol] + an [HPr]-L-histidine [cytosol]. RXN-15084, encoded by (bin_196_contig31_5164_5484_-) or (bin_196_contig31_2576_2713_-) or (bin_196_contig31_2814_3500_-) or (bin_196_contig31_5932_6078_-) or (bin_196_contig31_3913_4065_-) or (bin_196_contig31_5666_5899_-) or (bin_196_contig31_3394_3909_-) or (bin_196_contig31_4070_4198_-).
- an [HPr protein]-Nπ-phospho-L-histidine [cytosol] + keto-D-fructose [extracellular] -> keto-D-fructose 1-phosphate [cytosol] + an [HPr]-L-histidine [cytosol]. RXN-15150, encoded by (bin_196_contig31_5164_5484_-) or (bin_196_contig31_2576_2713_-) or (bin_196_contig31_2814_3500_-) or (bin_196_contig31_5932_6078_-) or (bin_196_contig31_3913_4065_-) or (bin_196_contig31_5666_5899_-) or (bin_196_contig31_3394_3909_-) or (bin_196_contig31_4070_4198_-).
- an [HPr protein]-Nπ-phospho-L-histidine [cytosol] + β-D-fructofuranose [extracellular] -> β-D-fructofuranose 1-phosphate [cytosol] + an [HPr]-L-histidine [cytosol]. RXN-15154, encoded by (bin_196_contig31_5164_5484_-) or (bin_196_contig31_2576_2713_-) or (bin_196_contig31_2814_3500_-) or (bin_196_contig31_5932_6078_-) or (bin_196_contig31_3913_4065_-) or (bin_196_contig31_5666_5899_-) or (bin_196_contig31_3394_3909_-) or (bin_196_contig31_4070_4198_-).
- an [HPr protein]-Nπ-phospho-L-histidine [cytosol] + α-D-fructofuranose [extracellular] -> α-D-fructofuranose 1-phosphate [cytosol] + an [HPr]-L-histidine [cytosol]. RXN-15152, encoded by (bin_196_contig31_5164_5484_-) or (bin_196_contig31_2576_2713_-) or (bin_196_contig31_2814_3500_-) or (bin_196_contig31_5932_6078_-) or (bin_196_contig31_3913_4065_-) or (bin_196_contig31_5666_5899_-) or (bin_196_contig31_3394_3909_-) or (bin_196_contig31_4070_4198_-).
- an [HPr protein]-Nπ-phospho-L-histidine [cytosol] + N-Acetyl-D-glucosamine [extracellular] -> an [HPr]-L-histidine [cytosol] + N-acetyl-D-glucosamine 6-phosphate [cytosol]. TRANS-RXN-167, encoded by (bin_196_contig1_2000_2470_+) or (bin_196_contig1_2588_2926_+) or (bin_196_contig1_2984_3136_+) or (bin_196_contig27_10589_10909_+) or (bin_196_contig1_1145_1798_+) or (bin_196_contig27_10284_10436_+) or (bin_196_contig27_10462_10611_+).
- an [HPr protein]-Nπ-phospho-L-histidine [cytosol] + N-acetyl-β-D-glucosamine [extracellular] -> N-acetyl-β-D-glucosamine 6-phosphate [cytosol] + an [HPr]-L-histidine [cytosol]. RXN-15185, encoded by (bin_196_contig1_2000_2470_+) or (bin_196_contig1_2588_2926_+) or (bin_196_contig1_2984_3136_+) or (bin_196_contig27_10589_10909_+) or (bin_196_contig1_1145_1798_+) or (bin_196_contig27_10284_10436_+) or (bin_196_contig27_10462_10611_+).
- an [HPr protein]-Nπ-phospho-L-histidine [cytosol] + N-acetyl-α-D-glucosamine [extracellular] -> N-acetyl-α-D-glucosamine 6-phosphate [cytosol] + an [HPr]-L-histidine [cytosol]. RXN-15184, encoded by (bin_196_contig1_2000_2470_+) or (bin_196_contig1_2588_2926_+) or (bin_196_contig1_2984_3136_+) or (bin_196_contig27_10589_10909_+) or (bin_196_contig1_1145_1798_+) or (bin_196_contig27_10284_10436_+) or (bin_196_contig27_10462_10611_+).
- D-arabinofuranose 5-phosphate + H2O + phosphoenolpyruvate <-> 3-deoxy-D-manno-octulosonate 8-phosphate + phosphate in the cytosol. 2-Dehydro-3-deoxy-D-octonate-8-phosphate, encoded by (bin_196_contig37_5092_5310_+) or (bin_196_contig37_4532_4765_+) or (bin_196_contig37_4814_5092_+).
- 3-deoxy-D-manno-octulosonate 8-phosphate + H2O -> 3-deoxy-α-D-manno-2-octulosonate + phosphate in the cytosol. 3-Deoxy-D-manno-octulosonate-8-phosphate 8-phosphohydrolase, encoded by bin_196_contig14_18472_18993_-.
- 2-dehydro-3-deoxy-D-octonate <-> 3-deoxy-α-D-manno-2-octulosonate in the cytosol. RXN-18392, no gene assigned.
- oxaloacetate + ITP <-> CO2 + phosphoenolpyruvate + IDP in the cytosol. phosphoenolpyruvate carboxykinase, encoded by (bin_196_contig82_13393_13785_+) or (bin_196_contig82_13884_14216_+) or (bin_196_contig133_18085_19080_+) or (bin_196_contig82_12784_13110_+) or (bin_196_contig133_17325_18083_+) or (bin_196_contig82_14278_15435_+).
- H2O + N-acetyl-D-galactosamine 6-phosphate <-> D-galactosamine 6-phosphate + acetate in the cytosol. N-Acetyl-D-galactosamine 6-phosphate amidohydrolase, encoded by bin_196_contig27_7931_9133_-.
- acetate + CO2 + 2 H+ + 2 e- -> pyruvate + H2O in the cytosol. RXN0-6375, no gene assigned.
- ATP [cytosol] + L-glutamine [extracellular] + H2O [cytosol] -> ADP [cytosol] + phosphate [cytosol] + L-glutamine [cytosol] + H+ [cytosol]. L-Glutamine-ABC transport, encoded by (bin_196_contig95_10406_10582_+) or (bin_196_contig9_13004_13480_-) or (bin_196_contig95_10112_10300_+) or (bin_196_contig95_10644_10916_+) or (bin_196_contig9_12691_12969_-) or (bin_196_contig62_10253_10417_-) or (bin_196_contig62_10447_10947_-) or (bin_196_contig72_6070_6843_-) or (bin_196_contig46_1293_1685_-) or (bin_196_contig46_959_1231_-).
- L-glutamine <-> D-glutamine in the cytosol. amino-acid racemase, encoded by (bin_196_contig86_21679_22503_-) or (bin_196_contig82_312_869_-) or (bin_196_contig82_59_421_-).
- 2 L-glutamine + 2 H2O -> 2 L-glutamate + 2 ammonia + 2 H+ in the cytosol. RXN-22710, no gene assigned.
- pyridoxamine 5'-phosphate + H2O -> pyridoxamine + phosphate in the cytosol. pyridoxal phosphatase, encoded by (bin_196_contig86_2787_3095_-) or (bin_196_contig86_3040_3459_-).
- ATP [cytosol] + L-arginine [extracellular] + H2O [cytosol] -> ADP [cytosol] + phosphate [cytosol] + L-arginine [cytosol] + H+ [cytosol]. L-Arginine-ABC transport, encoded by (bin_196_contig95_10406_10582_+) or (bin_196_contig9_13004_13480_-) or (bin_196_contig95_10112_10300_+) or (bin_196_contig95_10644_10916_+) or (bin_196_contig9_12691_12969_-) or (bin_196_contig62_10253_10417_-) or (bin_196_contig62_10447_10947_-) or (bin_196_contig72_6070_6843_-) or (bin_196_contig46_1293_1685_-) or (bin_196_contig46_959_1231_-).
- pyridoxine 5'-phosphate + H2O -> pyridoxine + phosphate in the cytosol. pyridoxal phosphatase, encoded by (bin_196_contig86_2787_3095_-) or (bin_196_contig86_3040_3459_-).
- a holo-[hydroxymethylbilane synthase] + porphobilinogen -> a holo [hydroxymethylbilane synthase] ES intermediate + ammonium in the cytosol. RXN-21526, no gene assigned.
- a holo [hydroxymethylbilane synthase] ES intermediate + porphobilinogen -> a [hydroxymethylbilane synthase] ES2 intermediate + ammonium in the cytosol. RXN-21527, no gene assigned.
- MoO2-molybdopterin cofactor + ATP + H+ -> adenylyl molybdenum cofactor + diphosphate in the cytosol. RXN-16427, encoded by bin_196_contig100_710_985_-.
- preuroporphyrinogen -> uroporphyrinogen-I + H2O in the cytosol. rxn02265, no gene assigned.
- H2O + repressor LexA -> cleaved repressor LexA in the cytosol. LexA repressor, encoded by bin_196_contig119_12422_12871_-.
- NADH + H2O -> (R)-NADHX in the cytosol. RXN-12754, no gene assigned.
- NADPH + H2O -> (R)-NADPHX in the cytosol. RXN-20456, no gene assigned.
- a 6,7-dihydropteridine -> a 7,8-dihydropteridine in the cytosol. RXN-21230, no gene assigned.
- ATP -> cyclic-AMP + diphosphate in the cytosol. ATP pyrophosphate-lyase (cyclizing), encoded by (bin_196_contig86_25136_25777_-) or (bin_196_contig86_23640_25109_-).
- cyclic-AMP + H2O -> H+ + AMP in the cytosol. Adenosine 3',5'-phosphate 5'-nucleotidohydrolase, encoded by (bin_196_contig68_8512_8823_+) or (bin_196_contig68_8756_9181_+).
- 2,3-dihydroxybenzoate + a holo-[VibB aryl-carrier protein] + ATP -> a 2,3-dihydroxybenzoyl-[VibB] + AMP + diphosphate in the cytosol. RXN-19448, encoded by (bin_196_contig14_32250_32483_-) or (bin_196_contig14_32611_33384_-) or (bin_196_contig14_33347_33721_-).
- (2,3-dihydroxybenzoyl)adenylate + a holo-[VibB aryl-carrier protein] <-> a 2,3-dihydroxybenzoyl-[VibB] + AMP + H+ in the cytosol. RXN-10991, no gene assigned.
- S-adenosyl-L-methionine + a cytidine1402 in 16S rRNA -> S-adenosyl-L-homocysteine + an N4-methylcytidine1402 in 16S rRNA + H+ in the cytosol. 16S rRNA (cytosine1402-N4)-methyltransferase, encoded by (bin_196_contig45_2288_2674_+) or (bin_196_contig45_1873_2313_+).
- 2,3-dihydroxybenzoate + an aryl-carrier protein + ATP -> a 2,3-dihydroxybenzoyl-[aryl-carrier protein] + AMP + diphosphate in the cytosol. RXN-19447, encoded by (bin_196_contig14_32250_32483_-) or (bin_196_contig14_32611_33384_-) or (bin_196_contig14_33347_33721_-).
- S-adenosyl-L-methionine + a 5-carboxymethylaminomethyluridine34 in tRNALeu -> a 5-carboxymethylaminomethyl-2'-O-methyluridine34 in tRNALeu + S-adenosyl-L-homocysteine + H+ in the cytosol. S-adenosyl-L-methionine:tRNA (cytidine34/5-carboxymethylaminomethyluridine34-2'-O)-methyltransferase, encoded by bin_196_contig44_3_248_+.